Novobiocin biosynthesis in Neisseria gonorrhoeae TCDC-NG08107
Subsystem of Path2Models BMID000000142191, a genome-scale metabolic model of Neisseria gonorrhoeae TCDC-NG08107. It holds 2 reactions and 3 genes.
The model assigns no subsystems; reactions are grouped by the KEGG pathway of their KEGG reaction, so a group may be only a fragment of its pathway. Arrows are two-way because the pipeline did not curate directions.

1. L-tyrosine:2-oxoglutarate aminotransferase, EC 2.6.1.1, 2.6.1.5, 2.6.1.57, 2.6.1.9
   2-oxoglutarate + L-tyrosine zwitterion <=> 3-(4-hydroxyphenyl)pyruvate + L-glutamate  (intracellular)
   Genes: NGTW08_0185 or NGTW08_1221

2. Prephenate:NAD+ oxidoreductase(decarboxylating), EC 1.3.1.12, 1.3.1.43, 1.3.1.52
   prephenate + NAD(+) <=> NADH(2-) + CO(2) + 3-(4-hydroxyphenyl)pyruvate  (intracellular)
   Genes: NGTW08_1411

Genes: NGTW08_0185, NGTW08_1221, NGTW08_1411